. (ModelSEED/MicrobiomeNotebooks): Purine metabolism
Organism: [Clostridium] leptum DSM 753
63 reactions and 44 genes.
The model file names no subsystems; reactions are grouped by the subsystem or pathway that their identifiers have in BiGG, VMH, KEGG or MetaCyc, so a group may be only a fragment of its pathway.

reaction | equation | compartment | EC | gene rule | PMID
XTP pyrophosphohydrolase | H2O + XTP → PPi + 2 H+ + XMP | cytosol | 3.6.1.-, 3.6.1.19, 3.6.1.66 | OMPHBF_08030 | -
Xanthosine-5'-phosphate:L-glutamine amido-ligase (AMP-forming) | H2O + ATP + L-Glutamine + XMP → PPi + AMP + L-Glutamate + 3 H+ + GMP | cytosol | 6.3.5.2 | OMPHBF_07765 or OMPHBF_07765 | -
Guanosine 5'-monophosphate phosphohydrolase | H2O + GMP → Phosphate + Guanosine | cytosol | 3.1.3.5 | OMPHBF_12395 or OMPHBF_08805 | -
guanosine:phosphate alpha-D-ribosyltransferase | Phosphate + Guanosine ⇌ Guanine + Ribose 1-phosphate | cytosol | 2.4.2.1, 2.4.2.15 | OMPHBF_10600 | -
GMP:diphosphate 5-phospho-alpha-D-ribosyltransferase | PRPP + Guanine → PPi + H+ + GMP | cytosol | 2.4.2.22, 2.4.2.7, 2.4.2.8 | OMPHBF_12280 | -
ATP:GMP phosphotransferase | ATP + H+ + GMP ⇌ ADP + GDP | cytosol | 2.7.4.8 | OMPHBF_04665 | -
Deoxyguanosine:orthophosphate ribosyltransferase | Phosphate + Deoxyguanosine ⇌ Guanine + deoxyribose-1-phosphate | cytosol | 2.4.2.1, 2.4.2.4 | OMPHBF_10600 | -
Guanosine ribohydrolase | H2O + Guanosine ⇌ D-Ribose + Guanine | cytosol | 3.2.2.1, 3.2.2.8 | OMPHBF_03195 or OMPHBF_12945 or OMPHBF_13575 or OMPHBF_13955 or OMPHBF_14875 or OMPHBF_14880 | -
Adenosine ribohydrolase | H2O + Adenosine ⇌ D-Ribose + Adenine | cytosol | 3.2.2.1, 3.2.2.7, 3.2.2.8 | OMPHBF_13955 | -
Xanthosine ribohydrolase | H2O + Xanthosine ⇌ D-Ribose + XAN | cytosol | 3.2.2.1, 3.2.2.8 | OMPHBF_03195 or OMPHBF_12945 or OMPHBF_13575 or OMPHBF_13955 or OMPHBF_14875 or OMPHBF_14880 | -
Inosine ribohydrolase | H2O + Inosine ⇌ D-Ribose + HYXN | cytosol | 3.2.2.1, 3.2.2.2, 3.2.2.8 | OMPHBF_03195 or OMPHBF_12945 or OMPHBF_13575 or OMPHBF_13955 or OMPHBF_14875 or OMPHBF_14880 or OMPHBF_13955 | -
IMP:diphosphate phospho-D-ribosyltransferase | PRPP + HYXN → PPi + H+ + IMP | cytosol | 2.4.2.8 | OMPHBF_12280 | -
IMP:L-aspartate ligase (GDP-forming) | GTP + L-Aspartate + IMP → Phosphate + GDP + 2 H+ + Adenylosuccinate | cytosol | 6.3.4.4 | OMPHBF_07775 | -
N6-(1,2-dicarboxyethyl)AMP AMP-lyase (fumarate-forming) | Adenylosuccinate ⇌ AMP + Fumarate | cytosol | 4.3.2.2 | OMPHBF_07780 or OMPHBF_07780 | -
1-(5'-Phosphoribosyl)-5-amino-4-(N-succinocarboxamide)-imidazole AMP-lyase | SAICAR ⇌ H+ + Fumarate + AICAR | cytosol | 4.3.2.2 | OMPHBF_07780 | -
1-(5'-Phosphoribosyl)-5-amino-4-imidazolecarboxamide:pyrophosphate phosphoribosyltransferase | PPi + H+ + AICAR ⇌ PRPP + 5-Amino-4-imidazolecarboxyamide | cytosol | 2.4.2.7 | OMPHBF_09055 | -
AMP:diphosphate phospho-D-ribosyltransferase | PRPP + Adenine → PPi + AMP + H+ | cytosol | 2.4.2.7, 2.4.2.8 | OMPHBF_09055 | -
5-phosphoribosylamine:diphosphate phospho-alpha-D-ribosyltransferase (glutamate-amidating) | H2O + L-Glutamine + PRPP → PPi + L-Glutamate + H+ + 5-Phosphoribosylamine | cytosol | 2.4.2.14 | OMPHBF_07785 or OMPHBF_08370 | -
5-Phospho-D-ribosylamine:glycine ligase (ADP-forming) | ATP + Glycine + 5-Phosphoribosylamine → ADP + Phosphate + H+ + GAR | cytosol | 6.3.4.13 | OMPHBF_08345 | -
10-Formyltetrahydrofolate:5'-phosphoribosylglycinamide formyltransferase | 10-Formyltetrahydrofolate + GAR ⇌ H+ + Tetrahydrofolate + N-Formyl-GAR | cytosol | 2.1.2.2 | OMPHBF_08360 | -
10-Formyltetrahydrofolate:5'-phosphoribosyl-5-amino-4-imidazolecarboxamide formyltransferase | 10-Formyltetrahydrofolate + AICAR ⇌ Tetrahydrofolate + FAICAR | cytosol | 2.1.2.3 | OMPHBF_08350 | -
IMP 1,2-hydrolase (decyclizing) | H2O + IMP ⇌ FAICAR | cytosol | 2.1.2.3, 3.5.4.10 | OMPHBF_08355 | -
5'-Phosphoribosylformylglycinamide:L-glutamine amido-ligase (ADP-forming) | H2O + ATP + L-Glutamine + N-Formyl-GAR → ADP + Phosphate + L-Glutamate + H+ + 5'-Phosphoribosylformylglycinamidine | cytosol | 6.3.5.3 | OMPHBF_09535 and OMPHBF_09535 | -
2-(Formamido)-N1-(5-phosphoribosyl)acetamidine cyclo-ligase (ADP-forming) | ATP + 5'-Phosphoribosylformylglycinamidine → ADP + Phosphate + H+ + AIR | cytosol | 6.3.3.1 | OMPHBF_08365 | -
Inosine 5'-monophosphate phosphohydrolase | H2O + IMP → Phosphate + Inosine | cytosol | 3.1.3.5, 3.1.3.99 | OMPHBF_12395 or OMPHBF_08805 | -
inosine:phosphate alpha-D-ribosyltransferase | Phosphate + Inosine ⇌ HYXN + Ribose 1-phosphate | cytosol | 2.4.2.1, 2.4.2.15 | OMPHBF_10600 | -
Deoxyinosine:orthophosphate ribosyltransferase | Phosphate + Deoxyinosine ⇌ HYXN + deoxyribose-1-phosphate | cytosol | 2.4.2.1, 2.4.2.4 | OMPHBF_10600 | -
Deoxyadenosine:orthophosphate ribosyltransferase | Phosphate + Deoxyadenosine ⇌ Adenine + deoxyribose-1-phosphate | cytosol | 2.4.2.1 | OMPHBF_10600 | -
Adenine aminohydrolase | H2O + H+ + Adenine → NH3 + HYXN | cytosol | 3.5.4.2 | OMPHBF_11155 | -
Adenosine:phosphate alpha-D-ribosyltransferase | Phosphate + Adenosine ⇌ Adenine + Ribose 1-phosphate | cytosol | 2.4.2.1 | OMPHBF_10600 | -
Xanthosine:orthophosphate ribosyltransferase | Phosphate + Xanthosine ⇌ XAN + Ribose 1-phosphate | cytosol | 2.4.2.-, 2.4.2.1 | OMPHBF_10600 | -
IMP:NAD+ oxidoreductase | H2O + NAD + IMP ⇌ NADH + H+ + XMP | cytosol | 1.1.1.205 | OMPHBF_14945 | -
Xanthosine 5'-phosphate phosphohydrolase | H2O + XMP → Phosphate + Xanthosine | cytosol | 3.1.3.5 | OMPHBF_12395 or OMPHBF_08805 | -
guanosine-3',5'-bis(diphosphate) 3'-diphosphohydrolase | H2O + Guanosine 3',5'-bis(diphosphate) → PPi + GDP | cytosol | 3.1.7.2 | OMPHBF_07190 | -
Inosine 5'-triphosphate pyrophosphohydrolase | H2O + ITP → PPi + 2 H+ + IMP | cytosol | 3.6.1.-, 3.6.1.19, 3.6.1.8 | OMPHBF_08030 | -
ATP:AMP phosphotransferase | ATP + AMP + H+ ⇌ 2 ADP | cytosol | 2.7.4.3 | OMPHBF_11015 or OMPHBF_13265 | -
2'-Deoxyguanosine 5'-triphosphate:oxydized-thioredoxin 2'-oxidoreductase | GTP + trdrd → H2O + dGTP + trdox | cytosol | 1.17.4.2 | OMPHBF_08435 or OMPHBF_10710 or OMPHBF_14455 | -
dGTP:pyruvate 2-O-phosphotransferase | Pyruvate + dGTP ⇌ Phosphoenolpyruvate + H+ + dGDP | cytosol | 2.7.1.40 | OMPHBF_02920 | -
dATP:pyruvate 2-O-phosphotransferase | Pyruvate + dATP ⇌ Phosphoenolpyruvate + H+ + dADP | cytosol | 2.7.1.40 | OMPHBF_02920 | -
ATP:dAMP phosphotransferase | ATP + H+ + dAMP ⇌ ADP + dADP | cytosol | 2.7.4.11, 2.7.4.3 | OMPHBF_11015 or OMPHBF_13265 | -
ATP:(d)GMP phosphotransferase | ATP + H+ + dGMP ⇌ ADP + dGDP | cytosol | 2.7.4.12, 2.7.4.8 | OMPHBF_04665 | -
dGTP triphosphohydrolase | H2O + dGTP ⇌ Deoxyguanosine + Triphosphate | cytosol | 3.1.5.1 | OMPHBF_02945 | -
2'-Deoxyguanosine 5'-triphosphate diphosphohydrolase | H2O + dGTP → PPi + 2 H+ + dGMP | cytosol | 3.6.1.-, 3.6.1.19 | OMPHBF_07225 | -
2'-Deoxyguanosine 5'-monophosphate phosphohydrolase | H2O + dGMP → Phosphate + Deoxyguanosine | cytosol | 3.1.3.5 | OMPHBF_12395 or OMPHBF_08805 | -
(S)-Ureidoglycolate:NADP+ oxidoreductase | NADP + Ureidoglycolate ⇌ NADPH + H+ + Oxalurate | cytosol | 1.1.1.154 | OMPHBF_06015 | -
(S)-Ureidoglycolate:NAD+ oxidoreductase | NAD + Ureidoglycolate ⇌ NADH + H+ + Oxalurate | cytosol | 1.1.1.154, 1.1.1.350 | OMPHBF_06015 | -
Adenosine 5'-monophosphate phosphohydrolase | H2O + AMP → Phosphate + Adenosine | cytosol | 3.1.3.5 | OMPHBF_12395 | -
5-carboxyamino-1-(5-phospho-D-ribosyl)imidazole carboxymutase | 5-phosphoribosyl-5-carboxyaminoimidazole ⇌ 5'-Phosphoribosyl-4-carboxy-5-aminoimidazole | cytosol | 5.4.99.18 | OMPHBF_08375 | -
1-(5-Phosphoribosyl)-5-amino-4-carboxyimidazole:L-aspartate ligase (ADP-forming) | ATP + L-Aspartate + 5'-Phosphoribosyl-4-carboxy-5-aminoimidazole → ADP + Phosphate + H+ + SAICAR | cytosol | 6.3.2.6 | OMPHBF_07790 | -
ADPribose ribophosphohydrolase | H2O + ADPribose → AMP + 2 H+ + ribose-5-phosphate | cytosol | 3.6.1.-, 3.6.1.13, 3.6.1.21 | OMPHBF_09580 or OMPHBF_09740 | -
GTP:pyruvate 2-O-phosphotransferase | Pyruvate + GTP → GDP + Phosphoenolpyruvate + H+ | cytosol | 2.7.1.40 | OMPHBF_02920 | -
ATP:GTP 3'-diphosphotransferase | ATP + GTP → AMP + 2 H+ + Guanosine 5'-triphosphate,3'-diphosphate | cytosol | 2.7.6.5 | OMPHBF_07190 | -
GTP phosphohydrolase (vesicle-releasing) | H2O + GTP → Phosphate + GDP + H+ | cytosol | 3.6.1.15, 3.6.1.5, 3.6.5.1 | OMPHBF_04715 | -
2'-Deoxyadenosine 5'-monophosphate phosphohydrolase | H2O + dAMP → Phosphate + Deoxyadenosine | cytosol | 3.1.3.5 | OMPHBF_12395 or OMPHBF_08805 | -
GTP diphosphohydrolase (diphosphate-forming) | H2O + GTP → PPi + 2 H+ + GMP | cytosol | 3.6.1.19, 3.6.1.8 | OMPHBF_07225 | -
2'-Deoxyguanosine 5'-diphosphate:oxidized-thioredoxin 2'-oxidoreductase | GDP + trdrd → H2O + dGDP + trdox | cytosol | 1.17.4.1 | OMPHBF_06530 or OMPHBF_08605 or OMPHBF_10820 | -
ATP diphosphohydrolase (diphosphate-forming) | H2O + ATP → PPi + AMP + 2 H+ | cytosol | 3.6.1.8 | OMPHBF_07225 | -
2'-Deoxyinosine-5'-triphosphate pyrophosphohydrolase | H2O + dITP → PPi + 2 H+ + dIMP | cytosol | 3.6.1.-, 3.6.1.19 | OMPHBF_08030 | -
2'-Deoxyadenosine 5'-triphosphate:oxydized-thioredoxin 2'-oxidoreductase | ATP + trdrd → H2O + dATP + trdox | cytosol | 1.17.4.2 | OMPHBF_08435 or OMPHBF_10710 or OMPHBF_14455 | -
rxn04457 | 5-Hydroxy-2-oxo-4-ureido-2,5-dihydro-1H-imidazole-5-carboxylate → CO2 + (R)-Allantoin | cytosol | - | - | -
ATP hydrolysis | ATP + H2O → ADP + Phosphate + H+ | cytosol | 3.6.1.15, 3.6.1.3, 3.6.1.5 | - | -
3'-phosphoadenylyl-sulfate sulfohydrolase | Adenosine 3-5-bisphosphate + Sulfate + 2 H+ → H2O + 3-phosphoadenylylsulfate | cytosol | 3.6.1.9, 3.6.2.2 | - | -
ATP:GDP phosphotransferase | ATP + GDP → ADP + GTP | cytosol | 2.7.4.6 | - | -

Genes: OMPHBF_12280, OMPHBF_10600, OMPHBF_07780, OMPHBF_09055, OMPHBF_08030, OMPHBF_07190, OMPHBF_11015, OMPHBF_13265, OMPHBF_11155, OMPHBF_12395, OMPHBF_08805, OMPHBF_02920, OMPHBF_07765, OMPHBF_08435, OMPHBF_10710, OMPHBF_14455, OMPHBF_06015, OMPHBF_13955, OMPHBF_03195, OMPHBF_12945, OMPHBF_13575, OMPHBF_14875, OMPHBF_14880, OMPHBF_07785, OMPHBF_08370, OMPHBF_07775, OMPHBF_02945, OMPHBF_04665, OMPHBF_07790, OMPHBF_08355, OMPHBF_08375, OMPHBF_09580, OMPHBF_09740, OMPHBF_08345, OMPHBF_08365, OMPHBF_08350, OMPHBF_14945, OMPHBF_04715, OMPHBF_07225, OMPHBF_09535, OMPHBF_06530, OMPHBF_08605, OMPHBF_10820, OMPHBF_08360